Glyoxylate Metabolism in an organism or community that the file does not name
Subsystem of bin_50_metaspades (gzampieri/coco_paper), a genome-scale metabolic model of an organism or community that the file does not name. It holds 3 reactions and 1 gene.
The model file names no subsystems; reactions are grouped by the subsystem or pathway that their identifiers have in BiGG, VMH, KEGG or MetaCyc, so a group may be only a fragment of its pathway.

1. Glyoxalate carboligase, EC 4.1.1.47
   2 Glyoxylate + H+ -> 2-Hydroxy-3-oxopropanoate + CO2  (cytosol)

2. Glycolate dehydrogenase (NAD), EC 1.1.1.79
   Glyoxylate + H+ + Nicotinamide adenine dinucleotide - reduced -> Glycolate + Nicotinamide adenine dinucleotide  (cytosol)
   Genes: bin_50_metaspades__65_14

3. Glycolate dehydrogenase (NADP), EC 1.1.1.79
   Glyoxylate + H+ + Nicotinamide adenine dinucleotide phosphate - reduced -> Glycolate + Nicotinamide adenine dinucleotide phosphate  (cytosol)
   Genes: bin_50_metaspades__65_14